Pathway: Metabolic pathways - Staphylococcus nepalensis (part 3 of 6)
KEGG pathway snl01100
Organism: Staphylococcus nepalensis (Prokaryotes > Bacteria > Bacilli > Staphylococcus)
The steps and any description are KEGG's general ones. This genome's genes are matched to them by orthology.

[Betaine biosynthesis, choline => betaine (module M00555, complete in this genome)]
2) Betaine aldehyde <=> Betaine. Betaine aldehyde + NAD+ + H2O <=> Betaine + NADH + 2 H+ (R02565, EC 1.2.1.8). Catalysed by betaine-aldehyde dehydrogenase: BJD96_01415. Alternatively: Betaine aldehyde + NADP+ + H2O <=> Betaine + NADPH + 2 H+ (R02566, EC 1.2.1.8). Catalysed by betaine-aldehyde dehydrogenase: BJD96_01415.

[Arginine biosynthesis, ornithine => arginine (module M00844, complete in this genome)]
1) Carbamoyl phosphate + L-Ornithine <=> L-Citrulline. Carbamoyl phosphate + L-Ornithine <=> Orthophosphate + L-Citrulline (R01398, EC 2.1.3.3). Catalysed by ornithine carbamoyltransferase: BJD96_01585.
2) L-Citrulline + L-Aspartate <=> N-(L-Arginino)succinate. ATP + L-Citrulline + L-Aspartate <=> AMP + Diphosphate + N-(L-Arginino)succinate (R01954, EC 6.3.4.5). Catalysed by argininosuccinate synthase: BJD96_10055.
3) N-(L-Arginino)succinate <=> L-Arginine + Fumarate. N-(L-Arginino)succinate <=> Fumarate + L-Arginine (R01086, EC 4.3.2.1). Catalysed by argininosuccinate lyase: BJD96_10060.

[Staphyloferrin A biosynthesis, L-ornithine => staphyloferrin A (module M00876, complete in this genome)]
1) L-Ornithine <=> D-Ornithine (R00672, EC 5.1.1.12). Catalysed by ornithine racemase: BJD96_03865.
2) D-Ornithine + Citrate <=> N5-Citryl-D-ornithine. D-Ornithine + Citrate + ATP <=> N5-Citryl-D-ornithine + AMP + Diphosphate (R12353, EC 6.3.2.58). Catalysed by D-ornithine---citrate ligase: BJD96_03850.
3) N5-Citryl-D-ornithine + Citrate <=> Staphyloferrin A. N5-Citryl-D-ornithine + Citrate + ATP <=> Staphyloferrin A + AMP + Diphosphate (R12354, EC 6.3.2.57). Catalysed by staphyloferrin A synthase: BJD96_03860.

[Lipoic acid biosynthesis, animals and bacteria, octanoyl-ACP => dihydrolipoyl-H => dihydrolipoyl-E2 (module M00883, complete in this genome)]
1) Octanoyl-[acp] <=> [Glycine cleavage system H]-N6-octanoyl-L-lysine. Octanoyl-[acp] + Glycine cleavage system H <=> [Glycine cleavage system H]-N6-octanoyl-L-lysine + Acyl-carrier protein (R12428, EC 2.3.1.181). Catalysed by lipoyl(octanoyl) transferase: BJD96_06685.
2) [Glycine cleavage system H]-N6-octanoyl-L-lysine <=> Dihydrolipoylprotein. [Glycine cleavage system H]-N6-octanoyl-L-lysine + [Fe-S] cluster scaffold protein carrying a [4Fe-4S]2+ cluster + 2 S-Adenosyl-L-methionine + 2 Reduced [2Fe-2S] ferredoxin + 8 H+ <=> Dihydrolipoylprotein + [Fe-S] cluster scaffold protein + 2 Hydrogen sulfide + 4 Fe2+ + 2 L-Methionine + 2 5'-Deoxyadenosine + 2 Oxidized [2Fe-2S] ferredoxin (R12424, EC 2.8.1.8). Catalysed by lipoyl synthase: BJD96_10235.
3) Dihydrolipoylprotein <=> Enzyme N6-(dihydrolipoyl)lysine. Dihydrolipoylprotein + Lipoyl-carrier protein E2 <=> Glycine cleavage system H + Enzyme N6-(dihydrolipoyl)lysine (R12432, EC 2.3.1.204). Catalysed by lipoyl-[GcvH]:protein N-lipoyltransferase: BJD96_11935.

[Cysteine biosynthesis, serine => cysteine (module M00021, complete in this genome)]
1) L-Serine <=> O-Acetyl-L-serine. L-Serine + Acetyl-CoA <=> O-Acetyl-L-serine + CoA (R00586, EC 2.3.1.30). Catalysed by serine O-acetyltransferase: BJD96_12390.
2) O-Acetyl-L-serine + Hydrogen sulfide <=> L-Cysteine. O-Acetyl-L-serine + Hydrogen sulfide <=> L-Cysteine + Acetate (R00897, EC 2.5.1.47). Catalysed by cysteine synthase: BJD96_12550.

[Phosphate acetyltransferase-acetate kinase pathway, acetyl-CoA => acetate (module M00579, complete in this genome)]
1) Acetyl-CoA <=> Acetyl phosphate. Acetyl-CoA + Orthophosphate <=> CoA + Acetyl phosphate (R00230, EC 2.3.1.8). Catalysed by phosphate acetyltransferase: BJD96_11940.
2) Acetyl phosphate <=> Acetate. ATP + Acetate <=> ADP + Acetyl phosphate (R00315, EC 2.7.2.1). Catalysed by acetate kinase: BJD96_05830.

[Pentose phosphate pathway (Pentose phosphate cycle) (module M00004, partly present)]
1) beta-D-Glucose 6-phosphate <=> D-Glucono-1,5-lactone 6-phosphate. Reaction R02736 (BJD96_06810), as in step 1 of module M00006. Alternatively: Reaction R10907 (BJD96_06810), as in step 1 of module M00006.
2) D-Glucono-1,5-lactone 6-phosphate <=> 6-Phospho-D-gluconate. Reaction R02035 (BJD96_04775), as in step 2 of module M00006.
3) 6-Phospho-D-gluconate <=> D-Ribulose 5-phosphate. Reaction R01528 (BJD96_06795), as in step 3 of module M00006. Alternatively: Reaction R10221 (BJD96_06795), as in step 3 of module M00006.
4) D-Ribulose 5-phosphate <=> D-Xylulose 5-phosphate. Reaction R01529. No gene is listed for this step.
5) From the product of step 3: D-Ribulose 5-phosphate <=> D-Ribose 5-phosphate. D-Ribose 5-phosphate <=> D-Ribulose 5-phosphate (R01056, EC 5.3.1.6). Catalysed by ribose 5-phosphate isomerase A: BJD96_03170; ribose 5-phosphate isomerase B: BJD96_02950.
6) D-Ribose 5-phosphate + D-Xylulose 5-phosphate <=> Sedoheptulose 7-phosphate + D-Glyceraldehyde 3-phosphate. Sedoheptulose 7-phosphate + D-Glyceraldehyde 3-phosphate <=> D-Ribose 5-phosphate + D-Xylulose 5-phosphate (R01641, EC 2.2.1.1). Catalysed by transketolase: BJD96_07940.
7) Sedoheptulose 7-phosphate + D-Glyceraldehyde 3-phosphate <=> D-Erythrose 4-phosphate + D-Fructose 6-phosphate (R08575, EC 2.2.1.2). Catalysed by transaldolase: BJD96_05495.
8) D-Erythrose 4-phosphate + D-Xylulose 5-phosphate <=> D-Fructose 6-phosphate + D-Glyceraldehyde 3-phosphate. D-Fructose 6-phosphate + D-Glyceraldehyde 3-phosphate <=> D-Erythrose 4-phosphate + D-Xylulose 5-phosphate (R01067, EC 2.2.1.1). Catalysed by transketolase: BJD96_07940.
9) D-Fructose 6-phosphate <=> alpha-D-Glucose 6-phosphate. Reaction R13199 (BJD96_10050), as in step 2 of module M00001.
10) alpha-D-Glucose 6-phosphate <=> beta-D-Glucose 6-phosphate (R02739, EC 5.3.1.9). Catalysed by glucose-6-phosphate isomerase: BJD96_10050.

[Reductive citrate cycle (Arnon-Buchanan cycle) (module M00173, partly present)]
1) Acetyl-CoA <=> Pyruvate. 2 Reduced ferredoxin + Acetyl-CoA + CO2 + 2 H+ <=> 2 Oxidized ferredoxin + Pyruvate + CoA (R01196, EC 1.2.7.11). Catalysed by 2-oxoglutarate/2-oxoacid ferredoxin oxidoreductase subunit alpha: BJD96_08205.
2) Pyruvate <=> Phosphoenolpyruvate. Reaction R00199 or R00206. No gene is listed for this step.
3) Phosphoenolpyruvate <=> Oxaloacetate. Reaction R00345. No gene is listed for this step.
- Alternative to steps 2-3: Pyruvate <=> Oxaloacetate. ATP + Pyruvate + HCO3- <=> ADP + Orthophosphate + Oxaloacetate (R00344, EC 6.4.1.1). Catalysed by pyruvate carboxylase: BJD96_09365.
4) Oxaloacetate <=> (S)-Malate. Reaction R00342 (BJD96_11405), as in step 10 of module M00009.
5) (S)-Malate <=> Fumarate. Reaction R01082 (BJD96_05255), as in step 9 of module M00009.
6) Fumarate <=> Succinate. Reaction R02164 (BJD96_09230, BJD96_09225, BJD96_09235), as in step 8 of module M00009.
7) Succinate <=> Succinyl-CoA. Reaction R00405 (BJD96_08420, BJD96_08425), as in step 7 of module M00009.
8) Succinyl-CoA <=> 2-Oxoglutarate. Reaction R01197 (BJD96_08205), as in the alternative to steps 4-5 of module M00009.
9) 2-Oxoglutarate <=> Isocitrate. Reaction R00267 (BJD96_05920), as in step 3 of module M00009.
10) Isocitrate <=> cis-Aconitate. Reaction R01900 (BJD96_07605), as in step 2 of module M00009.
11) cis-Aconitate <=> Citrate. Reaction R01325 (BJD96_07605), as in step 2 of module M00009.
12) Citrate <=> (3S)-Citryl-CoA. Reaction R01322. No gene is listed for this step.
13) (3S)-Citryl-CoA <=> Oxaloacetate + Acetyl-CoA. Reaction R00354. No gene is listed for this step.

[Histidine biosynthesis, PRPP => histidine (module M00026, partly present)]
1) 5-Phospho-alpha-D-ribose 1-diphosphate <=> 1-(5-Phospho-D-ribosyl)-ATP. 1-(5-Phospho-D-ribosyl)-ATP + Diphosphate <=> ATP + 5-Phospho-alpha-D-ribose 1-diphosphate (R01071, EC 2.4.2.17). Catalysed by ATP phosphoribosyltransferase: BJD96_02520.
2) 1-(5-Phospho-D-ribosyl)-ATP <=> Phosphoribosyl-AMP. 1-(5-Phospho-D-ribosyl)-ATP + H2O <=> Phosphoribosyl-AMP + Diphosphate (R04035, EC 3.6.1.31). Catalysed by phosphoribosyl-AMP cyclohydrolase / phosphoribosyl-ATP pyrophosphohydrolase: BJD96_02485.
3) Phosphoribosyl-AMP <=> 5-(5-Phospho-D-ribosylaminoformimino)-1-(5-phosphoribosyl)-imidazole-4-carboxamide. Phosphoribosyl-AMP + H2O <=> 5-(5-Phospho-D-ribosylaminoformimino)-1-(5-phosphoribosyl)-imidazole-4-carboxamide (R04037, EC 3.5.4.19). Catalysed by phosphoribosyl-AMP cyclohydrolase / phosphoribosyl-ATP pyrophosphohydrolase: BJD96_02485.
4) 5-(5-Phospho-D-ribosylaminoformimino)-1-(5-phosphoribosyl)-imidazole-4-carboxamide <=> N-(5'-Phospho-D-1'-ribulosylformimino)-5-amino-1-(5''-phospho-D-ribosyl)-4-imidazolecarboxamide (R04640, EC 5.3.1.16). Catalysed by phosphoribosylformimino-5-aminoimidazole carboxamide ribotide isomerase: BJD96_02495.
5) N-(5'-Phospho-D-1'-ribulosylformimino)-5-amino-1-(5''-phospho-D-ribosyl)-4-imidazolecarboxamide <=> D-erythro-1-(Imidazol-4-yl)glycerol 3-phosphate. N-(5'-Phospho-D-1'-ribulosylformimino)-5-amino-1-(5''-phospho-D-ribosyl)-4-imidazolecarboxamide + L-Glutamine <=> D-erythro-1-(Imidazol-4-yl)glycerol 3-phosphate + 1-(5'-Phosphoribosyl)-5-amino-4-imidazolecarboxamide + L-Glutamate (R04558, EC 4.3.2.10). Catalysed by imidazole glycerol-phosphate synthase subunit HisF: BJD96_02490; imidazole glycerol-phosphate synthase subunit HisH: BJD96_02500.
6) D-erythro-1-(Imidazol-4-yl)glycerol 3-phosphate <=> 3-(Imidazol-4-yl)-2-oxopropyl phosphate. D-erythro-1-(Imidazol-4-yl)glycerol 3-phosphate <=> 3-(Imidazol-4-yl)-2-oxopropyl phosphate + H2O (R03457, EC 4.2.1.19). Catalysed by imidazoleglycerol-phosphate dehydratase: BJD96_02505.
7) 3-(Imidazol-4-yl)-2-oxopropyl phosphate <=> L-Histidinol phosphate. L-Histidinol phosphate + 2-Oxoglutarate <=> 3-(Imidazol-4-yl)-2-oxopropyl phosphate + L-Glutamate (R03243, EC 2.6.1.9). Catalysed by histidinol-phosphate aminotransferase: BJD96_02510, BJD96_11250.
8) L-Histidinol phosphate <=> L-Histidinol. Reaction R03013. No gene is listed for this step.
9) L-Histidinol <=> L-Histidinal. L-Histidinol + NAD+ <=> L-Histidinal + NADH + H+ (R03012, EC 1.1.1.23). Catalysed by histidinol dehydrogenase: BJD96_02515.
10) L-Histidinal <=> L-Histidine. L-Histidinal + H2O + NAD+ <=> L-Histidine + NADH + H+ (R01163, EC 1.1.1.23). Catalysed by histidinol dehydrogenase: BJD96_02515.

[Heme biosynthesis, plants and bacteria, glutamate => heme (module M00121, partly present)]
1) L-Glutamate <=> L-Glutamyl-tRNA(Glu). tRNA(Glu) + L-Glutamate + ATP <=> L-Glutamyl-tRNA(Glu) + Diphosphate + AMP (R05578, EC 6.1.1.24). Catalysed by nondiscriminating glutamyl-tRNA synthetase: BJD96_12395.
2) L-Glutamyl-tRNA(Glu) <=> (S)-4-Amino-5-oxopentanoate. Reaction R04109 (BJD96_06025), as in step 1 of module M00926.
3) (S)-4-Amino-5-oxopentanoate <=> 5-Aminolevulinate. Reaction R02272 (BJD96_05045, BJD96_06050), as in step 2 of module M00926.
4) 5-Aminolevulinate <=> Porphobilinogen. Reaction R00036 (BJD96_06045), as in step 3 of module M00926.
5) Porphobilinogen <=> Hydroxymethylbilane. Reaction R00084 (BJD96_06035), as in step 4 of module M00926.
6) Hydroxymethylbilane <=> Uroporphyrinogen III. Reaction R03165 (BJD96_06040), as in step 5 of module M00926.
7) Uroporphyrinogen III <=> Coproporphyrinogen III. Reaction R03197 (BJD96_05360), as in step 6 of module M00926.
8) Coproporphyrinogen III <=> Protoporphyrinogen IX. Reaction R03220 or R06895. No gene is listed for this step.
9) Protoporphyrinogen IX <=> Protoporphyrin. Protoporphyrinogen IX + 3 Oxygen <=> Protoporphyrin + 3 Hydrogen peroxide (R03222, EC 1.3.3.4). Catalysed by protoporphyrinogen/coproporphyrinogen III oxidase: BJD96_05370.
10) Protoporphyrin <=> Heme. Protoporphyrin + Fe2+ <=> Heme + 2 H+ (R00310, EC 4.98.1.1). Catalysed by protoporphyrin/coproporphyrin ferrochelatase: BJD96_05365.

[Lysine biosynthesis, acetyl-DAP pathway, aspartate => lysine (module M00525, partly present)]
1) L-Aspartate <=> 4-Phospho-L-aspartate. Reaction R00480 (BJD96_07325, BJD96_08035), as in step 1 of module M00017.
2) 4-Phospho-L-aspartate <=> L-Aspartate 4-semialdehyde. Reaction R02291 (BJD96_07320), as in step 2 of module M00017.
3) L-Aspartate 4-semialdehyde <=> (2S,4S)-4-Hydroxy-2,3,4,5-tetrahydrodipicolinate. L-Aspartate 4-semialdehyde + Pyruvate <=> (2S,4S)-4-Hydroxy-2,3,4,5-tetrahydrodipicolinate + H2O (R10147, EC 4.3.3.7). Catalysed by 4-hydroxy-tetrahydrodipicolinate synthase: BJD96_07315.
4) (2S,4S)-4-Hydroxy-2,3,4,5-tetrahydrodipicolinate <=> 2,3,4,5-Tetrahydrodipicolinate. 2,3,4,5-Tetrahydrodipicolinate + NAD+ + H2O <=> (2S,4S)-4-Hydroxy-2,3,4,5-tetrahydrodipicolinate + NADH + H+ (R04198, EC 1.17.1.8). Catalysed by 4-hydroxy-tetrahydrodipicolinate reductase: BJD96_07310. Alternatively: 2,3,4,5-Tetrahydrodipicolinate + NADP+ + H2O <=> (2S,4S)-4-Hydroxy-2,3,4,5-tetrahydrodipicolinate + NADPH + H+ (R04199, EC 1.17.1.8). Catalysed by 4-hydroxy-tetrahydrodipicolinate reductase: BJD96_07310.
5) 2,3,4,5-Tetrahydrodipicolinate <=> N-Acetyl-L-2-amino-6-oxopimelate. 2,3,4,5-Tetrahydrodipicolinate + Acetyl-CoA + H2O <=> N-Acetyl-L-2-amino-6-oxopimelate + CoA (R04364, EC 2.3.1.89). Catalysed by tetrahydrodipicolinate N-acetyltransferase: BJD96_07305.
6) N-Acetyl-L-2-amino-6-oxopimelate <=> N6-Acetyl-LL-2,6-diaminoheptanedioate. N6-Acetyl-LL-2,6-diaminoheptanedioate + 2-Oxoglutarate <=> N-Acetyl-L-2-amino-6-oxopimelate + L-Glutamate (R04467, EC 2.6.1.-). Catalysed by aminotransferase: BJD96_09680.
7) N6-Acetyl-LL-2,6-diaminoheptanedioate <=> LL-2,6-Diaminoheptanedioate. Reaction R02733. No gene is listed for this step.
8) LL-2,6-Diaminoheptanedioate <=> meso-2,6-Diaminoheptanedioate. Reaction R02735. No gene is listed for this step.
9) meso-2,6-Diaminoheptanedioate <=> L-Lysine. meso-2,6-Diaminoheptanedioate <=> L-Lysine + CO2 (R00451, EC 4.1.1.20). Catalysed by diaminopimelate decarboxylase: BJD96_07290.

[Pimeloyl-ACP biosynthesis, BioC-BioH pathway, malonyl-ACP => pimeloyl-ACP (module M00572, partly present)]
1) Malonyl-[acyl-carrier protein] <=> Malonyl-[acp] methyl ester. Reaction R09543. No gene is listed for this step.
2) Malonyl-[acp] methyl ester <=> 3-Ketoglutaryl-[acp] methyl ester. Malonyl-[acp] methyl ester + Malonyl-[acyl-carrier protein] <=> 3-Ketoglutaryl-[acp] methyl ester + CO2 + Acyl-carrier protein (R10115, EC 2.3.1.179). Catalysed by 3-oxoacyl-[acyl-carrier-protein] synthase II: BJD96_09940.
3) 3-Ketoglutaryl-[acp] methyl ester <=> 3-Hydroxyglutaryl-[acp] methyl ester. 3-Ketoglutaryl-[acp] methyl ester + NADPH + H+ <=> 3-Hydroxyglutaryl-[acp] methyl ester + NADP+ (R10116, EC 1.1.1.100). Catalysed by 3-oxoacyl-[acyl-carrier protein] reductase: BJD96_08250, BJD96_08470, BJD96_08520.
4) 3-Hydroxyglutaryl-[acp] methyl ester <=> Enoylglutaryl-[acp] methyl ester. 3-Hydroxyglutaryl-[acp] methyl ester <=> Enoylglutaryl-[acp] methyl ester + H2O (R10117, EC 4.2.1.59). Catalysed by 3-hydroxyacyl-[acyl-carrier-protein] dehydratase: BJD96_04305.
5) Enoylglutaryl-[acp] methyl ester <=> Glutaryl-[acp] methyl ester. Enoylglutaryl-[acp] methyl ester + NADPH + H+ <=> Glutaryl-[acp] methyl ester + NADP+ (R10118, EC 1.3.1.10). Catalysed by enoyl-[acyl-carrier protein] reductase I: BJD96_09830.
6) Glutaryl-[acp] methyl ester <=> 3-Ketopimeloyl-[acp] methyl ester. Glutaryl-[acp] methyl ester + Malonyl-[acyl-carrier protein] <=> 3-Ketopimeloyl-[acp] methyl ester + CO2 + Acyl-carrier protein (R10119, EC 2.3.1.179). Catalysed by 3-oxoacyl-[acyl-carrier-protein] synthase II: BJD96_09940.
7) 3-Ketopimeloyl-[acp] methyl ester <=> 3-Hydroxypimeloyl-[acp] methyl ester. 3-Ketopimeloyl-[acp] methyl ester + NADPH + H+ <=> 3-Hydroxypimeloyl-[acp] methyl ester + NADP+ (R10120, EC 1.1.1.100). Catalysed by 3-oxoacyl-[acyl-carrier protein] reductase: BJD96_08250, BJD96_08470, BJD96_08520.
8) 3-Hydroxypimeloyl-[acp] methyl ester <=> Enoylpimeloyl-[acp] methyl ester. 3-Hydroxypimeloyl-[acp] methyl ester <=> Enoylpimeloyl-[acp] methyl ester + H2O (R10121, EC 4.2.1.59). Catalysed by 3-hydroxyacyl-[acyl-carrier-protein] dehydratase: BJD96_04305.
9) Enoylpimeloyl-[acp] methyl ester <=> Pimeloyl-[acyl-carrier protein] methyl ester. Enoylpimeloyl-[acp] methyl ester + NADPH + H+ <=> Pimeloyl-[acyl-carrier protein] methyl ester + NADP+ (R10122, EC 1.3.1.10). Catalysed by enoyl-[acyl-carrier protein] reductase I: BJD96_09830.
10) Pimeloyl-[acyl-carrier protein] methyl ester <=> Pimeloyl-[acyl-carrier protein]. Reaction R09725. No gene is listed for this step.

[De novo pyrimidine biosynthesis, glutamine (+ PRPP) => UMP (module M00051, partly present)]
1) L-Glutamine <=> Carbamoyl phosphate. 2 ATP + L-Glutamine + HCO3- + H2O <=> 2 ADP + Orthophosphate + L-Glutamate + Carbamoyl phosphate (R00575, EC 6.3.5.5). Catalysed by carbamoyl-phosphate synthase large subunit: BJD96_09030; carbamoyl-phosphate synthase small subunit: BJD96_09035.
2) Carbamoyl phosphate <=> N-Carbamoyl-L-aspartate. Carbamoyl phosphate + L-Aspartate <=> Orthophosphate + N-Carbamoyl-L-aspartate (R01397, EC 2.1.3.2). Catalysed by aspartate carbamoyltransferase catalytic subunit: BJD96_09045.
3) N-Carbamoyl-L-aspartate <=> (S)-Dihydroorotate. (S)-Dihydroorotate + H2O <=> N-Carbamoyl-L-aspartate (R01993, EC 3.5.2.3). Catalysed by dihydroorotase: BJD96_09040.
4) (S)-Dihydroorotate <=> Orotate. (S)-Dihydroorotate + Fumarate <=> Orotate + Succinate (R01867, EC 1.3.98.1). Catalysed by dihydroorotate dehydrogenase (fumarate): BJD96_01840.
5) Orotate + 5-Phospho-alpha-D-ribose 1-diphosphate <=> Orotidine 5'-phosphate. Orotidine 5'-phosphate + Diphosphate <=> Orotate + 5-Phospho-alpha-D-ribose 1-diphosphate (R01870, EC 2.4.2.10). Catalysed by orotate phosphoribosyltransferase: BJD96_09020.
6) Orotidine 5'-phosphate <=> UMP. Orotidine 5'-phosphate <=> UMP + CO2 (R00965, EC 4.1.1.23). Catalysed by orotidine-5'-phosphate decarboxylase: BJD96_09025.

[C5 isoprenoid biosynthesis, mevalonate pathway (module M00095, partly present)]
1) Acetyl-CoA <=> Acetoacetyl-CoA. 2 Acetyl-CoA <=> CoA + Acetoacetyl-CoA (R00238, EC 2.3.1.16, 2.3.1.9). Catalysed by acetyl-CoA C-acetyltransferase: BJD96_02060, BJD96_12020; acetyl-CoA acyltransferase: BJD96_13670.
2) Acetoacetyl-CoA + Acetyl-CoA <=> (S)-3-Hydroxy-3-methylglutaryl-CoA. (S)-3-Hydroxy-3-methylglutaryl-CoA + CoA <=> Acetyl-CoA + H2O + Acetoacetyl-CoA (R01978, EC 2.3.3.10). Catalysed by hydroxymethylglutaryl-CoA synthase: BJD96_02055.
3) (S)-3-Hydroxy-3-methylglutaryl-CoA <=> (R)-Mevalonate. Reaction R02082. No gene is listed for this step.
4) (R)-Mevalonate <=> (R)-5-Phosphomevalonate. ATP + (R)-Mevalonate <=> ADP + (R)-5-Phosphomevalonate (R02245, EC 2.7.1.36). Catalysed by mevalonate kinase: BJD96_11930.
5) (R)-5-Phosphomevalonate <=> (R)-5-Diphosphomevalonate. ATP + (R)-5-Phosphomevalonate <=> ADP + (R)-5-Diphosphomevalonate (R03245, EC 2.7.4.2). Catalysed by phosphomevalonate kinase: BJD96_11920.
6) (R)-5-Diphosphomevalonate <=> Isopentenyl diphosphate. ATP + (R)-5-Diphosphomevalonate <=> ADP + Orthophosphate + Isopentenyl diphosphate + CO2 (R01121, EC 4.1.1.33). Catalysed by diphosphomevalonate decarboxylase: BJD96_11925.
7) Isopentenyl diphosphate <=> Dimethylallyl diphosphate (R01123, EC 5.3.3.2). Catalysed by isopentenyl-diphosphate Delta-isomerase: BJD96_03105.

[Methylcitrate cycle (module M00982, partly present)]
1) Oxaloacetate + Propanoyl-CoA <=> 2-Methylcitrate. 2-Methylcitrate + CoA <=> Propanoyl-CoA + Oxaloacetate + H2O (R00931, EC 2.3.3.5). Catalysed by 2-methylcitrate synthase: BJD96_05915.
2) 2-Methylcitrate <=> 2-Methyl-trans-aconitate. Reaction R11263. No gene is listed for this step.
3) 2-Methyl-trans-aconitate <=> (Z)-But-2-ene-1,2,3-tricarboxylate. Reaction R11264. No gene is listed for this step.
4) (Z)-But-2-ene-1,2,3-tricarboxylate <=> (2S,3R)-3-Hydroxybutane-1,2,3-tricarboxylate. (2S,3R)-3-Hydroxybutane-1,2,3-tricarboxylate <=> (Z)-But-2-ene-1,2,3-tricarboxylate + H2O (R04425, EC 4.2.1.99). Catalysed by aconitate hydratase A / 2-methylisocitrate dehydratase: BJD96_07605.
5) (2S,3R)-3-Hydroxybutane-1,2,3-tricarboxylate <=> Succinate. Reaction R00409. No gene is listed for this step.
6) Succinate <=> Fumarate. Reaction R02164 (BJD96_09230, BJD96_09225, BJD96_09235), as in step 8 of module M00009.
7) Fumarate <=> (S)-Malate. Reaction R01082 (BJD96_05255), as in step 9 of module M00009.
8) (S)-Malate <=> Oxaloacetate. Reaction R00342 (BJD96_11405), as in step 10 of module M00009. Alternatively: Reaction R00361 (BJD96_00905, BJD96_03015), as in step 10 of module M00009.

[Semi-phosphorylative Entner-Doudoroff pathway, gluconate => glycerate-3P (module M00308, partly present)]
1) D-Gluconic acid <=> 2-Dehydro-3-deoxy-D-gluconate. Reaction R01538. No gene is listed for this step.
2) 2-Dehydro-3-deoxy-D-gluconate <=> 2-Dehydro-3-deoxy-6-phospho-D-gluconate. ATP + 2-Dehydro-3-deoxy-D-gluconate <=> ADP + 2-Dehydro-3-deoxy-6-phospho-D-gluconate (R01541, EC 2.7.1.45). Catalysed by 2-dehydro-3-deoxygluconokinase: BJD96_12195, BJD96_13590.
3) 2-Dehydro-3-deoxy-6-phospho-D-gluconate <=> D-Glyceraldehyde 3-phosphate + Pyruvate (R05605, EC 4.1.2.14). Catalysed by 2-dehydro-3-deoxyphosphogluconate aldolase / (4S)-4-hydroxy-2-oxoglutarate aldolase: BJD96_02435, BJD96_12200.
4) D-Glyceraldehyde 3-phosphate <=> 3-Phospho-D-glyceroyl phosphate. Reaction R01061 (BJD96_10975, BJD96_05955), as in step 6 of module M00001. Alternatively: Reaction R01063 (BJD96_05955), as in step 6 of module M00001.
5) 3-Phospho-D-glyceroyl phosphate <=> 3-Phospho-D-glycerate. Reaction R01512 (BJD96_10970), as in step 7 of module M00001.

[Ornithine biosynthesis, glutamate => ornithine (module M00028, partly present)]
1) L-Glutamate <=> N-Acetyl-L-glutamate. Acetyl-CoA + L-Glutamate <=> CoA + N-Acetyl-L-glutamate (R00259, EC 2.3.1.1). Catalysed by glutamate N-acetyltransferase / amino-acid N-acetyltransferase: BJD96_01535.
2) N-Acetyl-L-glutamate <=> N-Acetyl-L-glutamate 5-phosphate. ATP + N-Acetyl-L-glutamate <=> ADP + N-Acetyl-L-glutamate 5-phosphate (R02649, EC 2.7.2.8). Catalysed by acetylglutamate kinase: BJD96_01540.
3) N-Acetyl-L-glutamate 5-phosphate <=> N-Acetyl-L-glutamate 5-semialdehyde. N-Acetyl-L-glutamate 5-semialdehyde + Orthophosphate + NADP+ <=> N-Acetyl-L-glutamate 5-phosphate + NADPH + H+ (R03443, EC 1.2.1.38). Catalysed by N-acetyl-gamma-glutamyl-phosphate reductase: BJD96_01530.
4) N-Acetyl-L-glutamate 5-semialdehyde <=> N-Acetylornithine. Reaction R02283. No gene is listed for this step.
5) N-Acetylornithine <=> L-Ornithine. N-Acetylornithine + L-Glutamate <=> L-Ornithine + N-Acetyl-L-glutamate (R02282, EC 2.3.1.35). Catalysed by glutamate N-acetyltransferase / amino-acid N-acetyltransferase: BJD96_01535.

[Glucuronate degradation, glucuronate => pyruvate + glyceraldehyde-3P (module M00061, partly present)]
1) D-Glucuronate <=> D-Fructuronate (R01482, EC 5.3.1.12). Catalysed by glucuronate isomerase: BJD96_02445, BJD96_12175.
2) D-Fructuronate <=> D-Mannonate. Reaction R02454. No gene is listed for this step.
3) D-Mannonate <=> 2-Dehydro-3-deoxy-D-gluconate. D-Mannonate <=> 2-Dehydro-3-deoxy-D-gluconate + H2O (R05606, EC 4.2.1.8). Catalysed by mannonate dehydratase: BJD96_02450, BJD96_12170.
4) 2-Dehydro-3-deoxy-D-gluconate <=> 2-Dehydro-3-deoxy-6-phospho-D-gluconate. Reaction R01541 (BJD96_12195, BJD96_13590), as in step 2 of module M00308.
5) 2-Dehydro-3-deoxy-6-phospho-D-gluconate <=> Pyruvate + D-Glyceraldehyde 3-phosphate. Reaction R05605 (BJD96_02435, BJD96_12200), as in step 3 of module M00308.

[Phenylalanine biosynthesis, chorismate => phenylpyruvate => phenylalanine (module M00024, partly present)]
1) Chorismate <=> Prephenate (R01715, EC 5.4.99.5). Catalysed by chorismate mutase: BJD96_06155; 3-deoxy-7-phosphoheptulonate synthase / chorismate mutase: BJD96_05695.
2) Prephenate <=> Phenylpyruvate. Prephenate <=> Phenylpyruvate + H2O + CO2 (R01373, EC 4.2.1.51). Catalysed by prephenate dehydratase: BJD96_04805.
3) Phenylpyruvate <=> L-Phenylalanine. L-Phenylalanine + 2-Oxoglutarate <=> Phenylpyruvate + L-Glutamate (R00694, EC 2.6.1.9). Catalysed by histidinol-phosphate aminotransferase: BJD96_02510, BJD96_11250.

[Tyrosine biosynthesis, chorismate => HPP => tyrosine (module M00025, partly present)]
1) Chorismate <=> Prephenate. Reaction R01715 (BJD96_06155, BJD96_05695), as in step 1 of module M00024.
2) Prephenate <=> 3-(4-Hydroxyphenyl)pyruvate. Prephenate + NAD+ <=> 3-(4-Hydroxyphenyl)pyruvate + CO2 + NADH + H+ (R01728, EC 1.3.1.12). Catalysed by prephenate dehydrogenase: BJD96_07510.
3) 3-(4-Hydroxyphenyl)pyruvate <=> L-Tyrosine. L-Tyrosine + 2-Oxoglutarate <=> 3-(4-Hydroxyphenyl)pyruvate + L-Glutamate (R00734, EC 2.6.1.9). Catalysed by histidinol-phosphate aminotransferase: BJD96_02510, BJD96_11250.

[GABA (gamma-Aminobutyrate) shunt (module M00027, partly present)]
1) L-Glutamate <=> 4-Aminobutanoate. Reaction R00261. No gene is listed for this step.
2) 4-Aminobutanoate <=> Succinate semialdehyde. 4-Aminobutanoate + 2-Oxoglutarate <=> Succinate semialdehyde + L-Glutamate (R01648, EC 2.6.1.19). Catalysed by 4-aminobutyrate aminotransferase: BJD96_02170; 4-aminobutyrate aminotransferase / (S)-3-amino-2-methylpropionate transaminase / 5-aminovalerate transaminase: BJD96_01370.
3) Succinate semialdehyde <=> Succinate. Succinate semialdehyde + NAD+ + H2O <=> Succinate + NADH + H+ (R00713, EC 1.2.1.16). Catalysed by succinate-semialdehyde dehydrogenase / glutarate-semialdehyde dehydrogenase: gabD (BJD96_01375). Alternatively: Succinate semialdehyde + NADP+ + H2O <=> Succinate + NADPH + H+ (R00714, EC 1.2.1.16, 1.2.1.79). Catalysed by succinate-semialdehyde dehydrogenase / glutarate-semialdehyde dehydrogenase: gabD.

[Isoleucine biosynthesis, pyruvate => 2-oxobutanoate (module M00535, partly present)]
1) Pyruvate <=> (R)-2-Methylmalate. Reaction R07399. No gene is listed for this step.
2) (R)-2-Methylmalate <=> 2-Methylmaleate. (R)-2-Methylmalate <=> 2-Methylmaleate + H2O (R03896, EC 4.2.1.35). Catalysed by 3-isopropylmalate/(R)-2-methylmalate dehydratase large subunit: BJD96_04550; 3-isopropylmalate/(R)-2-methylmalate dehydratase small subunit: BJD96_04545.
3) 2-Methylmaleate <=> D-erythro-3-Methylmalate. 2-Methylmaleate + H2O <=> D-erythro-3-Methylmalate (R03898, EC 4.2.1.35). Catalysed by 3-isopropylmalate/(R)-2-methylmalate dehydratase large subunit: BJD96_04550; 3-isopropylmalate/(R)-2-methylmalate dehydratase small subunit: BJD96_04545.
4) D-erythro-3-Methylmalate <=> 2-Oxobutanoate. 2-Oxobutanoate + CO2 + NADH + H+ <=> D-erythro-3-Methylmalate + NAD+ (R00994, EC 1.1.1.85). Catalysed by 3-isopropylmalate dehydrogenase: BJD96_04555.

[Assimilatory nitrate reduction, nitrate => ammonia (module M00531, partly present)]
1) Nitrate <=> Nitrite. Nitrite + Acceptor + H2O <=> Nitrate + Reduced acceptor (R00798, EC 1.7.99.-). Catalysed by nitrate reductase / nitrite oxidoreductase, alpha subunit: BJD96_02810; nitrate reductase / nitrite oxidoreductase, beta subunit: BJD96_02815; nitrate reductase gamma subunit: BJD96_02825.
2) Nitrite <=> Ammonia. Ammonia + 3 NAD+ + 2 H2O <=> Nitrite + 3 NADH + 3 H+ (R00787, EC 1.7.1.4). Catalysed by nitrite reductase [NAD(P)H] small subunit: BJD96_02800; nitrite reductase [NAD(P)H] large subunit: BJD96_02795. Alternatively: Ammonia + 3 NADP+ + 2 H2O <=> Nitrite + 3 NADPH + 3 H+ (R00789, EC 1.7.1.4). Catalysed by nitrite reductase [NAD(P)H] small subunit: BJD96_02800; nitrite reductase [NAD(P)H] large subunit: BJD96_02795.

[Cysteine biosynthesis, methionine => cysteine (module M00609, partly present)]
1) L-Methionine <=> S-Adenosyl-L-methionine. Orthophosphate + Diphosphate + S-Adenosyl-L-methionine <=> ATP + L-Methionine + H2O (R00177, EC 2.5.1.6). Catalysed by S-adenosylmethionine synthetase: BJD96_05465.
2) S-Adenosyl-L-methionine <=> S-Adenosyl-L-homocysteine. Reaction R10404. No gene is listed for this step.
3) S-Adenosyl-L-homocysteine <=> S-Ribosyl-L-homocysteine. S-Adenosyl-L-homocysteine + H2O <=> S-Ribosyl-L-homocysteine + Adenine (R00194, EC 3.2.2.9). Catalysed by adenosylhomocysteine nucleosidase: BJD96_06355.
4) S-Ribosyl-L-homocysteine <=> L-Homocysteine. S-Ribosyl-L-homocysteine <=> (S)-4,5-Dihydroxypentane-2,3-dione + L-Homocysteine (R01291, EC 4.4.1.21). Catalysed by S-ribosylhomocysteine lyase: BJD96_04130.
5) L-Homocysteine <=> L-Cystathionine. Reaction R10305. No gene is listed for this step.
6) L-Cystathionine <=> L-Cysteine. Reaction R01001. No gene is listed for this step.

[Betaine degradation, bacteria, betaine => pyruvate (module M00975, partly present)]
1) Betaine <=> N,N-Dimethylglycine. Reaction R13016. No gene is listed for this step.
2) N,N-Dimethylglycine <=> Sarcosine. Reaction R01564 or R01565 or R13028. No gene is listed for this step.
3) Sarcosine <=> Glycine. Sarcosine + H2O + Oxygen <=> Glycine + Formaldehyde + Hydrogen peroxide (R00610, EC 1.5.3.1). Catalysed by sarcosine oxidase: BJD96_13465.
4) Glycine <=> L-Serine. Reaction R00945 (BJD96_04235), as in step 1 of module M00140.
5) L-Serine <=> Pyruvate. L-Serine <=> Pyruvate + Ammonia (R00220, EC 4.3.1.17, 4.3.1.19). Catalysed by L-serine dehydratase: BJD96_08550, BJD96_08555; threonine dehydratase: BJD96_04540.

[Acylglycerol degradation (module M00098, partly present)]
1) Triacylglycerol <=> 1,2-Diacyl-sn-glycerol. Triacylglycerol + H2O <=> 1,2-Diacyl-sn-glycerol + Fatty acid (R02250, EC 3.1.1.3). Catalysed by triacylglycerol lipase: BJD96_12860.
2) 1,2-Diacyl-sn-glycerol <=> 1-Acylglycerol. 1,2-Diacyl-sn-glycerol + H2O <=> 1-Acylglycerol + Fatty acid (R02687, EC 3.1.1.3). Catalysed by triacylglycerol lipase: BJD96_12860.
3) 1-Acylglycerol <=> Glycerol. Reaction R01351. No gene is listed for this step.

[Further reactions]
- (S)-3-Hydroxyhexadecanoyl-CoA <=> 3-Oxopalmitoyl-CoA. (S)-3-Hydroxyhexadecanoyl-CoA + NAD+ <=> 3-Oxopalmitoyl-CoA + NADH + H+ (R04737, EC 1.1.1.35). Catalysed by 3-hydroxyacyl-CoA dehydrogenase: BJD96_13675.
- 3-Oxopalmitoyl-CoA <=> Tetradecanoyl-CoA + Acetyl-CoA. Tetradecanoyl-CoA + Acetyl-CoA <=> CoA + 3-Oxopalmitoyl-CoA (R03991, EC 2.3.1.16). Catalysed by acetyl-CoA acyltransferase: BJD96_13670.
- (S)-3-Hydroxytetradecanoyl-CoA <=> 3-Oxotetradecanoyl-CoA. (S)-3-Hydroxytetradecanoyl-CoA + NAD+ <=> 3-Oxotetradecanoyl-CoA + NADH (R04739, EC 1.1.1.35). Catalysed by 3-hydroxyacyl-CoA dehydrogenase: BJD96_13675.
- 3-Oxotetradecanoyl-CoA <=> Lauroyl-CoA + Acetyl-CoA. Lauroyl-CoA + Acetyl-CoA <=> CoA + 3-Oxotetradecanoyl-CoA (R03858, EC 2.3.1.16). Catalysed by acetyl-CoA acyltransferase: BJD96_13670.
- (S)-3-Hydroxydodecanoyl-CoA <=> 3-Oxododecanoyl-CoA. (S)-3-Hydroxydodecanoyl-CoA + NAD+ <=> 3-Oxododecanoyl-CoA + NADH + H+ (R04741, EC 1.1.1.35). Catalysed by 3-hydroxyacyl-CoA dehydrogenase: BJD96_13675.
- 3-Oxododecanoyl-CoA <=> Decanoyl-CoA + Acetyl-CoA. Decanoyl-CoA + Acetyl-CoA <=> CoA + 3-Oxododecanoyl-CoA (R04742, EC 2.3.1.16). Catalysed by acetyl-CoA acyltransferase: BJD96_13670.
- (S)-Hydroxydecanoyl-CoA <=> 3-Oxodecanoyl-CoA. (S)-Hydroxydecanoyl-CoA + NAD+ <=> 3-Oxodecanoyl-CoA + NADH + H+ (R04743, EC 1.1.1.35). Catalysed by 3-hydroxyacyl-CoA dehydrogenase: BJD96_13675.
- 3-Oxodecanoyl-CoA <=> Octanoyl-CoA + Acetyl-CoA. Octanoyl-CoA + Acetyl-CoA <=> CoA + 3-Oxodecanoyl-CoA (R03778, EC 2.3.1.16). Catalysed by acetyl-CoA acyltransferase: BJD96_13670.
- (S)-3-Hydroxyoctanoyl-CoA <=> 3-Oxooctanoyl-CoA. (S)-3-Hydroxyoctanoyl-CoA + NAD+ <=> 3-Oxooctanoyl-CoA + NADH + H+ (R04745, EC 1.1.1.35). Catalysed by 3-hydroxyacyl-CoA dehydrogenase: BJD96_13675.
- 3-Oxooctanoyl-CoA <=> Hexanoyl-CoA + Acetyl-CoA. Hexanoyl-CoA + Acetyl-CoA <=> CoA + 3-Oxooctanoyl-CoA (R04747, EC 2.3.1.16). Catalysed by acetyl-CoA acyltransferase: BJD96_13670.
- (S)-Hydroxyhexanoyl-CoA <=> 3-Oxohexanoyl-CoA. (S)-Hydroxyhexanoyl-CoA + NAD+ <=> 3-Oxohexanoyl-CoA + NADH + H+ (R04748, EC 1.1.1.35). Catalysed by 3-hydroxyacyl-CoA dehydrogenase: BJD96_13675.
- 3-Oxohexanoyl-CoA <=> Butanoyl-CoA + Acetyl-CoA. Acetyl-CoA + Butanoyl-CoA <=> CoA + 3-Oxohexanoyl-CoA (R01177, EC 2.3.1.16, 2.3.1.9). Catalysed by acetyl-CoA C-acetyltransferase: BJD96_02060, BJD96_12020; acetyl-CoA acyltransferase: BJD96_13670.
- (S)-3-Hydroxybutanoyl-CoA <=> Acetoacetyl-CoA. (S)-3-Hydroxybutanoyl-CoA + NAD+ <=> Acetoacetyl-CoA + NADH + H+ (R01975, EC 1.1.1.35). Catalysed by 3-hydroxyacyl-CoA dehydrogenase: BJD96_13675.
- Propenoyl-CoA <=> Propanoyl-CoA. Propanoyl-CoA + NADP+ <=> Propenoyl-CoA + NADPH + H+ (R00919, EC 1.3.1.-). Catalysed by acrylyl-CoA reductase (NADPH): BJD96_02985.
- Presqualene diphosphate <=> Squalene. Presqualene diphosphate + NADPH + H+ <=> Diphosphate + Squalene + NADP+ (R02872, EC 2.5.1.21). Catalysed by farnesyl-diphosphate farnesyltransferase: BJD96_06085.
- Catechol <=> 2-Hydroxymuconate semialdehyde. Catechol + Oxygen <=> 2-Hydroxymuconate semialdehyde (R00816, EC 1.13.11.2). Catalysed by catechol 2,3-dioxygenase: BJD96_02275, BJD96_09070.
- 2-Hydroxymuconate <=> gamma-Oxalocrotonate (R03966, EC 5.3.2.6). Catalysed by 4-oxalocrotonate tautomerase: BJD96_07520.
- 4-Methylcatechol <=> 2-Hydroxy-5-methyl-cis,cis-muconic semialdehyde. 4-Methylcatechol + Oxygen <=> 2-Hydroxy-5-methyl-cis,cis-muconic semialdehyde (R05295, EC 1.13.11.2). Catalysed by catechol 2,3-dioxygenase: BJD96_02275, BJD96_09070.
- 2-Hydroxy-5-methyl-cis,cis-muconate <=> 2-Oxo-5-methyl-cis-muconate (R05389, EC 5.3.2.6). Catalysed by 4-oxalocrotonate tautomerase: BJD96_07520.
